Lactobacillus saerimneri 30a (Tjmoutinho/Lactobacillus): Pantothenate and CoA biosynthesis
Organism: Ligilactobacillus saerimneri 30a
9 reactions and 4 genes.
The model file names no subsystems; reactions are grouped by the subsystem or pathway that their identifiers have in BiGG, VMH, KEGG or MetaCyc, so a group may be only a fragment of its pathway.

1. ATP:pantothenate 4'-phosphotransferase (rxn12510_c), EC 2.7.1.33
   ATP + PAN ⇌ ADP + H+ + 4-phosphopantothenate  (cytosol)
   Genes: 1227363_._6_._peg_._108 or 1227363_._6_._peg_._108

2. (R)-4'-Phosphopantothenate:L-cysteine ligase (rxn09177_c), EC 6.3.2.5
   CTP + L-Cysteine + 4-phosphopantothenate → PPi + CMP + 2 H+ + (R)-4'-Phosphopantothenoyl-L-cysteine  (cytosol)
   Genes: 1227363_._6_._peg_._1322

3. ATP:pantothenate 4'-phosphotransferase (rxn03047_c), EC 2.7.1.33
   ATP + N-Pantothenoylcysteine ⇌ ADP + H+ + (R)-4'-Phosphopantothenoyl-L-cysteine  (cytosol)
   Genes: 1227363_._6_._peg_._108

4. N-[(R)-4'-Phosphopantothenoyl]-L-cysteine carboxy-lyase (rxn02341_c), EC 4.1.1.36
   H+ + (R)-4'-Phosphopantothenoyl-L-cysteine → CO2 + Phosphopantetheine  (cytosol)
   Genes: 1227363_._6_._peg_._1322 and 1227363_._6_._peg_._1322

5. ATP:pantetheine-4'-phosphate adenylyltransferase (rxn02175_c), EC 2.7.7.3
   ATP + Phosphopantetheine ⇌ PPi + Dephospho-CoA  (cytosol)
   Genes: 1227363_._6_._peg_._335

6. ATP:dephospho-CoA 3'-phosphotransferase (rxn00100_c), EC 2.7.1.24
   ATP + Dephospho-CoA → ADP + CoA + H+  (cytosol)
   Genes: 1227363_._6_._peg_._1375

7. ATP:pantothenate 4'-phosphotransferase (rxn02128_c), EC 2.7.1.33, 2.7.1.34
   ATP + Pantetheine ⇌ ADP + H+ + Phosphopantetheine  (cytosol)
   Genes: 1227363_._6_._peg_._108

8. [Acyl-carrier-protein] 4'-pantetheine-phosphohydrolase (rxn06022_c), EC 3.1.4.14
   2 H+ + Phosphopantetheine + apo-ACP → H2O + ACP  (cytosol)

9. (R)-4'-Phosphopantothenate:L-cysteine ligase (rxn12512_c), EC 6.3.2.5, 6.3.2.51
   ATP + L-Cysteine + 4-phosphopantothenate → PPi + AMP + 2 H+ + (R)-4'-Phosphopantothenoyl-L-cysteine  (cytosol)
   Genes: 1227363_._6_._peg_._1322